Alcanivorax-pacificus (paromita98/RECONSTRUCTION-OF-GENOME-SCALE-METABOLIC-MODEL): L-cysteine biosynthesis I
Organism: Isoalcanivorax pacificus
6 reactions and 4 genes.

reaction | equation | compartment | EC | gene rule | PMID
acetyl-CoA:L-serine O-acetyltransferase | Acetyl-CoA + L-Serine => CoA + O-Acetyl-L-serine | cytosol | 2.3.1.30 | NZ_CP004387_1_775997_776641 | -
O3-acetyl-L-serine:hydrogen-sulfide 2-amino-2-carboxyethyltransferase | O-Acetyl-L-serine + H2S => Acetate + L-Cysteine | cytosol | 2.5.1.47 | NZ_CP004387_1_2812254_2811754 | -
O3-Acetyl-L-serine acetate-lyase (adding hydrogen sulfide) | O-Acetyl-L-serine + H2S2O3 <=> H+ + Acetate + S-sulfocysteine | cytosol | 2.5.1.47 | NZ_CP004387_1_2812254_2811754 | -
cysteine synthase (Selenide) | O-Acetyl-L-serine + Selenide <=> H+ + Acetate + L-Selenocysteine | cytosol | 2.5.1.47 | NZ_CP004387_1_2812254_2811754 | -
O3-Acetyl-L-serine acetate-lyase (adding hydrogen sulfide) | O-Acetyl-L-serine + Selenide => H+ + Acetate + Selenocysteine | cytosol | 2.5.1.47 | NZ_CP004387_1_2812254_2811754 | -
O3-acetyl-L-serine:thiosulfate 2-amino-2-carboxyethyltransferase (reducing, L-cysteine-forming) | O-Acetyl-L-serine + H2S2O3 + trdrd => H+ + Acetate + Sulfite + L-Cysteine + trdox | cytosol | 2.5.1.49 | NZ_CP004387_1_1842699_1843880 or NZ_CP004387_1_2812254_2811754 or NZ_CP004387_1_3872893_3871658 | -

Genes: NZ_CP004387_1_775997_776641, NZ_CP004387_1_2812254_2811754, NZ_CP004387_1_1842699_1843880, NZ_CP004387_1_3872893_3871658